Tyrosine metabolism in Gardnerella vaginalis JCP7276
Subsystem of 1261058.4 (emmamglass/bacterialvaginosis_interactions), a genome-scale metabolic model of Gardnerella vaginalis JCP7276. It holds 4 reactions and 4 genes.
The model file names no subsystems; reactions are grouped by the subsystem or pathway that their identifiers have in BiGG, VMH, KEGG or MetaCyc, so a group may be only a fragment of its pathway.
The model names genes by KEGG entries, such as gvg:HMPREF0421_20841. These are probably homologs, not this organism's own genes.

1. 3,4-Dihydroxyphenylglycolaldehyde Reductase, EC 1.1.1.1
   3,4-Dihydroxymandelaldehyde + NADH + H+ <=> 3,4-Dihydroxyphenylethyleneglycol + NAD  (cytosol)
   Genes: gvg:HMPREF0421_20841 or gvg:HMPREF0421_21285

2. 5-Oxopent-3-ene-1,2,5-tricarboxylate carboxy-lyase, EC 4.1.1.68
   5-Carboxy-2-oxohept-3-enedioate + H+ => 2-Hydroxyhepta-2,4-dienedioate + CO2  (cytosol)
   Genes: aad:TC41_0457

3. rxn02885, EC 5.3.2.M1, 5.3.3.-
   2-Oxohept-3-enedioate <=> 2-Hydroxyhepta-2,4-dienedioate  (cytosol)
   Genes: aad:TC41_0457

4. 3-(4-Hydroxyphenyl)pyruvate keto-enol-isomerase, EC 5.3.2.1
   p-hydroxyphenylpyruvate => 4-Hydroxy-enol-phenylpyruvate  (cytosol)
   Genes: nop:Nos7524_1812